Alanine, aspartate and glutamate metabolism in [Clostridium] aminophilum
Subsystem of [Clostridium]_aminophilum_RFS29_SEED_model (elenagasl/regolith-fertilization-models), a genome-scale metabolic model of [Clostridium] aminophilum. It holds 13 reactions and 21 genes.
The model file names no subsystems; reactions are grouped by the subsystem or pathway that their identifiers have in BiGG, VMH, KEGG or MetaCyc, so a group may be only a fragment of its pathway.

reaction | equation | compartment | EC | gene rule | PMID
rxn00262_c0: L-Aspartic acid:oxygen oxidoreductase (deaminating) | H2O + O2 + L-Aspartate → NH3 + H2O2 + Oxaloacetate | cytosol_0 | 1.4.3.16, 1.4.3.2 | fig|1526.33.peg.1180 | -
rxn00260_c0: L-Aspartate:2-oxoglutarate aminotransferase | 2-Oxoglutarate + L-Aspartate ⇌ L-Glutamate + Oxaloacetate | cytosol_0 | 2.6.1.1 | fig|1526.33.peg.2435 or fig|1526.33.peg.1682 | -
rxn00187_c0: L-Glutamate:ammonia ligase (ADP-forming) | ATP + NH3 + L-Glutamate → ADP + Phosphate + L-Glutamine + H+ | cytosol_0 | 6.3.1.2 | (fig|1526.33.peg.1366 or fig|1526.33.peg.349 or fig|1526.33.peg.481) or (fig|1526.33.peg.483 or fig|1526.33.peg.2188) | -
rxn00416_c0: L-aspartate:L-glutamine amido-ligase (AMP-forming) | H2O + ATP + L-Aspartate + L-Glutamine → PPi + AMP + L-Glutamate + 2 H+ + L-Asparagine | cytosol_0 | 6.3.5.4 | fig|1526.33.peg.482 | -
rxn00184_c0: L-Glutamate:NADP+ oxidoreductase (deaminating) | H2O + NADP + L-Glutamate ⇌ NADPH + NH3 + 2-Oxoglutarate + H+ | cytosol_0 | 1.4.1.3, 1.4.1.4 | fig|1526.33.peg.2286 or fig|1526.33.peg.2285 or fig|1526.33.peg.323 | -
rxn00085_c0: L-Glutamate:NADP+ oxidoreductase (transaminating) | NADP + 2 L-Glutamate ⇌ NADPH + 2-Oxoglutarate + L-Glutamine + H+ | cytosol_0 | 1.4.1.13 | fig|1526.33.peg.946 and unknown gene | -
rxn00189_c0: L-Glutamine amidohydrolase | H2O + L-Glutamine → NH3 + L-Glutamate | cytosol_0 | 3.5.1.2, 3.5.1.38, 6.3.5.4 | fig|1526.33.peg.784 or fig|1526.33.peg.2137 | -
rxn00194_c0: L glutamate 1 carboxy lyase 4 aminobutanoate forming | L-Glutamate + H+ → CO2 + GABA | cytosol_0 | 4.1.1.15 | fig|1526.33.peg.709 | -
rxn00340_c0: L-Aspartate:ammonia ligase (AMP-forming) | ATP + NH3 + L-Aspartate → PPi + AMP + 2 H+ + L-Asparagine | cytosol_0 | 6.3.1.1, 6.3.5.4 | fig|1526.33.peg.1082 | -
rxn00113_c0: Carbon dioxide ammonia ligase ADP forming carbamate phosphorylating | H2O + 2 ATP + CO2 + NH3 ⇌ 2 ADP + Phosphate + 3 H+ + Carbamoylphosphate | cytosol_0 | 6.3.4.16, 6.3.4.16- | fig|1526.33.peg.487 | -
rxn01434_c0: L-Citrulline:L-aspartate ligase (AMP-forming) | ATP + L-Aspartate + Citrulline ⇌ PPi + AMP + 2 H+ + L-Argininosuccinate | cytosol_0 | 6.3.4.5 | fig|1526.33.peg.2007 | -
rxn00802_c0: 2 Nomega L argininosuccinate arginine lyase fumarate forming | L-Argininosuccinate ⇌ L-Arginine + Fumarate | cytosol_0 | 4.3.2.1 | fig|1526.33.peg.2006 | -
rxn00347_c0: L-Aspartate ammonia-lyase | L-Aspartate ⇌ NH3 + Fumarate | cytosol_0 | 3.5.1.38, 4.3.1.1 | fig|1526.33.peg.1767 | -

Genes: fig|1526.33.peg.1180, fig|1526.33.peg.482, fig|1526.33.peg.2006, fig|1526.33.peg.1082, fig|1526.33.peg.1366, fig|1526.33.peg.349, fig|1526.33.peg.481, fig|1526.33.peg.483, fig|1526.33.peg.2188, fig|1526.33.peg.487, fig|1526.33.peg.784, fig|1526.33.peg.2137, fig|1526.33.peg.2286, fig|1526.33.peg.2285, fig|1526.33.peg.323, fig|1526.33.peg.2435, fig|1526.33.peg.1682, fig|1526.33.peg.709, fig|1526.33.peg.2007, fig|1526.33.peg.946, fig|1526.33.peg.1767